output (mishakula-group/BioEMMA_article): 4-hydroxymandelate degradation
Organism: an organism or community that the file does not name
4 reactions and 8 genes.

1. 4-hydroxybenzaldehyde:NAD+ oxidoreductase, EC 1.2.1.64
   H2O + NAD + p-Hydroxybenzaldehyde <=> 2 H+ + NADH + 4-Hydroxybenzoate  (cytosol)
   Genes: BJKHBEAE_00715 or BJKHBEAE_02900 or BJKHBEAE_02964 or BJKHBEAE_03328 or BJKHBEAE_03969 or BJKHBEAE_04001 or BJKHBEAE_04169
   KEGG R01293; MetaNetX MNXR105209

2. 4-Hydroxybenzaldehyde:NADP+ oxidoreductase, EC 1.2.1.96
   H2O + NADP + p-Hydroxybenzaldehyde <=> 2 H+ + NADPH + 4-Hydroxybenzoate  (cytosol)
   Genes: BJKHBEAE_00715 or BJKHBEAE_02900 or BJKHBEAE_02964 or BJKHBEAE_03328 or BJKHBEAE_03393 or BJKHBEAE_03969 or BJKHBEAE_04001 or BJKHBEAE_04169
   KEGG R01294; MetaNetX MNXR106904

3. 3-hydroxybenzaldehyde:NAD+ oxidoreductase, EC 1.2.1.64
   H2O + NAD + 3-Hydroxybenzaldehyde <=> 2 H+ + NADH + 3-Hydroxybenzoate  (cytosol)
   Genes: BJKHBEAE_00715 or BJKHBEAE_02900 or BJKHBEAE_02964 or BJKHBEAE_03328 or BJKHBEAE_03969 or BJKHBEAE_04001 or BJKHBEAE_04169
   KEGG R07667; MetaNetX MNXR111262

4. G6PDH1, EC 1.2.1.67
   NAD + D-glucose-6-phosphate => H+ + NADH + 6-phospho-D-glucono-1-5-lactone  (cytosol)
   Genes: BJKHBEAE_00715 or BJKHBEAE_02900 or BJKHBEAE_02964 or BJKHBEAE_03328 or BJKHBEAE_03969 or BJKHBEAE_04001 or BJKHBEAE_04169
   KEGG R10520; MetaNetX MNXR99906

Genes: BJKHBEAE_00715, BJKHBEAE_02900, BJKHBEAE_02964, BJKHBEAE_03328, BJKHBEAE_03969, BJKHBEAE_04001, BJKHBEAE_04169, BJKHBEAE_03393